Organism: Saccharomyces cerevisiae S288C
Source: YMDB

## Reactions of these enzymes among the pathway's metabolites
1. PA(14:1(9Z)/14:1(11Z)) + Hydrogen Ion + Cytidine triphosphate => Pyrophosphate + CDP-DG(14:1(9Z)/14:1(11Z)); enzyme: Phosphatidate cytidylyltransferase (CDS1), Phosphatidate cytidylyltransferase, mitochondrial (TAM41)
2. CDP-DG(14:1(9Z)/14:1(11Z)) + Glycerol 3-phosphate => PGP(16:0/16:0) + Hydrogen Ion + Cytidine monophosphate; enzyme: CDP-diacylglycerol--glycerol-3-phosphate 3-phosphatidyltransferase (PGS1)
3. PGP(16:0/16:0) + water => phosphate + PG(16:0/16:0); enzyme: Phosphatidylglycerophosphatase GEP4, mitochondrial (GEP4)
4. PG(16:0/16:0) + CDP-DG(18:1(11Z)/24:1(9Z)) => Cytidine monophosphate + Hydrogen Ion + CL(14:1(9Z)/14:1(11Z)/18:1(11Z)/24:1(9Z)); enzyme: Cardiolipin synthase (CRD1)
5. CL(14:1(9Z)/14:1(11Z)/18:1(11Z)/24:1(9Z)) => 1-MLCL(0:0/16:0/16:0/16:0); enzyme: Cld1p (N1P9W4)
6. 2-MLCL(16:0/16:0/16:0/0:0) => CL(14:1(9Z)/14:1(11Z)/18:1(11Z)/24:1(9Z)); enzyme: Taz1p (N1NWI7)

## Proteins
Probable 1-acyl-sn-glycerol-3-phosphate acyltransferase (SLC1, YDL052C, P33333); Glycerol-3-phosphate O-acyltransferase 1 (GPT1, YBL011W, P32784); Glycerol-3-phosphate O-acyltransferase 2 (GPT2, YKR067W, P36148); Lysophospholipid acyltransferase (ALE1, YOR175C, Q08548); CDP-diacylglycerol--glycerol-3-phosphate 3-phosphatidyltransferase (PGS1, YCL004W, P25578); Phosphatidate cytidylyltransferase (CDS1, YBR029C, P38221); Cardiolipin synthase (CRD1, YDL142C, Q07560); Lipase 5 (TGL5, YOR081C, Q12043); Lipase 4 (TGL4, YKR089C, P36165); Phosphatidylglycerophosphatase GEP4, mitochondrial (GEP4, YHR100C, P38812); Taz1p (N1NWI7); Cld1p (N1P9W4); Mitochondrial distribution and morphology protein 35 (MDM35, YKL053C-A, O60200); Mitochondrial distribution and morphology protein 10 (MDM10, YAL010C, P18409); Maintenance of mitochondrial morphology protein 1 (MMM1, YLL006W, P41800); Mitochondrial distribution and morphology protein 34 (MDM34, YGL219C, P53083); Phosphatidate cytidylyltransferase, mitochondrial (TAM41, YGR046W, P53230); Protein UPS1, mitochondrial (UPS1, YLR193C, Q05776); Lysophosphatidic acid:oleoyl-CoA acyltransferase 1 (LOA1, YPR139C, Q06508); Mitochondrial distribution and morphology protein 12 (MDM12, YOL009C, Q92328)

## Metabolites
Coenzyme A; Glycerol 3-phosphate; Pyrophosphate; LPA(16:0/0:0); Cytidine triphosphate; Palmityl-CoA; Dihydroxyacetone phosphate; Cytidine monophosphate; NADPH; NADP; hexadec-2-enoyl-CoA; palmitoyl-CoA; hydron; water; phosphate; PA(16:0/16:1(9Z)); CL(14:1(9Z)/14:1(11Z)/18:1(11Z)/24:1(9Z)); 1-MLCL(0:0/16:0/16:0/16:0); 2-MLCL(16:0/16:0/16:0/0:0); CDP-DG(14:1(9Z)/14:1(11Z)); CDP-DG(18:1(11Z)/24:1(9Z)); PA(14:1(9Z)/14:1(11Z)); PGP(16:0/16:0); PG(16:0/16:0); Glycerone phosphate

Pathway: Cardiolipin Biosynthesis CL(14:1(9Z)/14:1(11Z)/18:1(11Z)/24:1(9Z)) (PW010486)